Synechocystis sp. PCC 6803_GCF_001318385.1.seed (wupeng1998/PEAR): Exchange and demand reactions
Organism: Synechocystis sp. PCC 6803
41 reactions.

Boundary reactions, extracellular, both ways: H+; H2O; Na+; Ca2+; Cu2+; NH3; Ni2+; Phosphate; Zn2+; D-Glucose; fe3; K+; Fe2+; Sulfate; Co2+; Cl-; Mg; Mn2+; O2.
Boundary reactions, extracellular, leaves the system: Pb; Cd2+; L-Glutamate; Urea; L-Leucine; Citrate; Maltose; Hg2+; D-Mannose; Fe(III)dicitrate; H2S2O3; L-Isoleucine; BIOT; L-Valine; Methanol; CO2; Enterobactin; Fe-enterochlin.
Boundary reactions, cytosol, leaves the system: Biomass; glycogen(n-1); 5'-Deoxyadenosine.
Boundary reactions, cytosol, enters the system: S-Adenosyl-4-methylthio-2-oxobutanoate.